One subsystem of Path2Models BMID000000140733, a genome-scale metabolic model of Helicobacter pylori (strain ATCC 700392 / 26695): 12 reactions and 13 genes.
The model assigns no subsystems; reactions are grouped by the KEGG pathway of their KEGG reaction, so a group may be only a fragment of its pathway. Arrows are two-way because the pipeline did not curate directions.

1. protoheme ferro-lyase (protoporphyrin-forming), EC 4.99.1.1
   2 H(+) + heme b <-> Fe(2+) + Protoporphyrin  (intracellular)
   Genes: HP0376 or HP0418

2. Fe(II):oxygen oxidoreductase, EC 1.16.3.1
   4 H(+) + 4 Fe(2+) + dioxygen <-> 4 Fe(3+) + 2 H2O  (intracellular)
   Genes: HP0653

3. Uroporphyrinogen-III carboxy-lyase, EC 4.1.1.37
   4 H(+) + uroporphyrinogen III(8-) <-> 4 CO(2) + coproporphyrinogen III(4-)  (intracellular)
   Genes: HP0604

4. coproporphyrinogen-III:S-adenosyl-L-methionine oxidoreductase(decarboxylating), EC 1.3.99.22
   2 CO(2) + 2 5'-deoxyadenosine + protoporphyrinogen(2-) + 2 L-methionine zwitterion <-> 2 S-adenosyl-L-methionine + coproporphyrinogen III(4-)  (intracellular)
   Genes: HP0665 or HP1226

5. Coproporphyrinogen:oxygen oxidoreductase(decarboxylating), EC 1.3.3.3
   2 H(+) + dioxygen + coproporphyrinogen III(4-) <-> 2 CO(2) + 2 H2O + protoporphyrinogen(2-)  (intracellular)
   Genes: HP0665 or HP1226

6. Uroporphyrinogen I carboxy-lyase, EC 4.1.1.37
   4 H(+) + uroporphyrinogen I <-> 4 CO(2) + coproporphyrinogen I  (intracellular)
   Genes: HP0604

7. Hydroxymethylbilane hydro-lyase(cyclizing), EC 4.2.1.75
   H2O + uroporphyrinogen III(8-) <-> preuroporphyrinogen(8-)  (intracellular)
   Genes: HP1224

8. porphobilinogen:(4-[2-carboxyethyl]-3-[carboxymethyl]pyrrol-2-yl)methyltransferase (hydrolysing), EC 2.5.1.61, 4.2.1.24, 4.3.1.8
   H2O + 4 porphobilinogen(1-) <-> 4 NH4(+) + preuroporphyrinogen(8-)  (intracellular)
   Genes: HP0237

9. 5-aminolevulinate hydro-lyase (adding 5-aminolevulinate and cyclizing; porphobilinogen-forming), EC 4.2.1.24
   H(+) + 2 H2O + porphobilinogen(1-) <-> 2 5-aminolevulinate  (intracellular)
   Genes: HP0163

10. (S)-4-Amino-5-oxopentanoate 4,5-aminomutase, EC 5.4.3.8
   5-aminolevulinate <-> (S)-4-amino-5-oxopentanoic acid zwitterion  (intracellular)
   Genes: HP0306

11. L-glutamate-semialdehyde: NADP+ oxidoreductase(L-glutamyl-tRNA(Glu)-forming), EC 1.2.1.70
   H(+) + NADPH + L-glutamyl-tRNA(Glu) <-> (S)-4-amino-5-oxopentanoic acid zwitterion + NADP(+) + tRNA(Glu)  (intracellular)
   Genes: HP0239

12. L-glutamate:tRNA(Glu) ligase (AMP-forming), EC 6.1.1.17, 6.1.1.24
   ATP + L-glutamate + tRNA(Glu) <-> diphosphate(3-) + AMP + L-glutamyl-tRNA(Glu)  (intracellular)
   Genes: HP0476 or HP0643

Subsystem: Porphyrin and chlorophyll metabolism